One subsystem of AGORA2 Lactobacillus paracasei subsp paracasei Lpp230, a genome-scale metabolic model of Lactobacillus paracasei subsp paracasei Lpp230, version 2.01: 6 reactions and 7 genes.
Reactions are grouped by the subsystem they have in other AGORA2 strains.

1. N-Acetyl-D-galactosaminyl-(N-acetylneuraminyl)-D-galactosyl-D-glucosylceramide Hydrolase
   N-Acetyl-D-galactosaminyl-1,4-beta-N-acetylneuraminyl-2,3-alpha-D- galactosyl-1,4-beta-D-glucosylceramide + H2O <=> N-acetylneuraminate + GA2  (cytoplasm)
   Genes: LPP230_RS03165 or LPP230_RS05645 or WP_016384646.1 or WP_003593085.1

2. (N-Acetylneuraminyl)-D-galactosyl-D-glucosylceramide hydrolase
   beta-D-Galactosyl-1,4-beta-D-glucosylceramide + N-acetylneuraminate <=> alpha-N-acetylneuraminosyl-(2->3)-beta-D-galactosyl-(1->4)-beta-D-glucosylceramide(1-) + H2O  (cytoplasm)
   Genes: LPP230_RS03165 or LPP230_RS05645 or WP_016384646.1 or WP_003593085.1

3. beta-D-Galactosyl-1,4-beta-D-glucosylceramide galactohydrolase
   beta-D-Galactosyl-1,4-beta-D-glucosylceramide + H2O <=> D-Galactose + D-glucosyl-N-acylsphingosine  (cytoplasm)
   Genes: LPP230_RS12565

4. beta-D-Galactosyl-1,4-beta-D-glucosylceramide galactohydrolase
   beta-D-Galactosyl-1,4-beta-D-glucosylceramide + H2O <=> beta D-Galactose + D-glucosyl-N-acylsphingosine  (cytoplasm)
   Genes: LPP230_RS12565

5. Sphingomyelin Phosphodiesterase, EC 3.1.4.12
   H2O + sphingomyelin betaine => choline phosphate(1-) + N-acylsphingosine + H+  (cytoplasm)
   Genes: WP_003602188.1 or LPP230_RS05065

6. Sialidase, Cytosol (Neu2)
   N-acetylneuraminosyl-D-galactosyl-N-acetyl-D-galactosaminyl-(N-acetylneuraminosyl)-D-galactosyl-D-glucosylceramide dianion + H2O => N-acetylneuraminate + ganglioside GM1  (cytoplasm)
   Genes: WP_003593085.1 or LPP230_RS05645 or LPP230_RS03165 or WP_016384646.1

Genes: LPP230_RS03165, LPP230_RS05645, WP_016384646.1, WP_003593085.1, LPP230_RS12565, WP_003602188.1, LPP230_RS05065

Subsystem: Sphingolipid metabolism